Flavonoid, isoflavonoid, and polyphenol metabolism in Escherichia coli DEC14D
Subsystem of AGORA2 Escherichia coli DEC14D, a genome-scale metabolic model of Escherichia coli DEC14D, version 2.01. It holds 23 reactions and 21 genes.

1. S-Adenosyl-L-methionine:zymosterol C-methyltransferase (AMZMT)
   S-Adenosyl-L-methionine + zymosterol <-> S-Adenosyl-L-homocysteine + Fecosterol + H+  (cytosol)
   Genes: WP_000816232.1 or BE27_RS08805

2. S-Adenosyl-L-methionine: Cycloartenol Methyltransferase (CARTNLMT)
   S-Adenosyl-L-methionine + Cycloartenol <-> 24-Methylenecycloartanol + S-Adenosyl-L-homocysteine + H+  (cytosol)
   Genes: BE27_RS08805 or WP_000816232.1

3. S-Adenosyl-L-methionine:cytochrome-c-L-lysine N6-methyltransferase (CCLYSMT)
   Protein N6,N6-dimethyl-L-lysine + S-Adenosyl-L-methionine <-> Protein N6,N6,N6-trimethyl-L-lysine + S-Adenosyl-L-homocysteine  (cytosol)
   Genes: BE27_RS11770

4. S-Adenosyl-L-methionine:calmodulin-L-lysine N6-methyltransferase (CLYSMT)
   S-Adenosyl-L-methionine + Calmodulin L-lysine <-> S-Adenosyl-L-homocysteine + Calmodulin N6-methyl-L-lysine + H+  (cytosol)
   Genes: BE27_RS11770

5. S-adenosyl-L-methionine:16-methoxy-2,3-dihydro-3-hydroxytabersonine N-methyltransferase (MDHHTMT)
   16-Methoxy-2,3-dihydro-3-hydroxytabersonine + S-Adenosyl-L-methionine <-> S-Adenosyl-L-homocysteine + Deacetoxyvindoline + H+  (cytosol)
   Genes: BE27_RS23040 or WP_000805455.1

6. S-Adenosyl-L-methionine:5,7,4-trihydroxyflavone 4-O-methyltransferase (SMTHFMT)
   S-Adenosyl-L-methionine + Apigenin <-> Acacetin + S-Adenosyl-L-homocysteine + H+  (cytosol)
   Genes: WP_000098913.1 or BE27_RS14830

7. hydroxycinnamoyl-CoA:anthocyanidin 3,5-diglucoside 5-O-glucoside-6-O-hydroxycinnamoyltransferase (HCCOAHCLT)
   Caffeoyl-CoA + Pelargonidin 3,5-di-beta-D-glucoside <-> CoA + H+ + Pelargonidin 3-glucoside 5-caffeoylglucoside  (cytosol)
   Genes: BE27_RS04055

8. hydroxycinnamoyl-CoA:anthocyanidin 3,5-diglucoside 5-O-glucoside-6-O-hydroxycinnamoyltransferase (HCCOAHCMLT)
   Caffeoyl-CoA + Delphinidin 3,5-diglucoside <-> CoA + Delphinidin 3-glucoside 5-caffoyl-glucoside + H+  (cytosol)
   Genes: BE27_RS04055

9. hydroxycinnamoyl-CoA:anthocyanidin 3,5-diglucoside 5-O-glucoside-6-O-hydroxycinnamoyltransferase (HCCOAHCT)
   4-coumaroyl-CoA(4-) + Pelargonidin 3,5-di-beta-D-glucoside <-> Pelargonidin 3-O-beta-D-glucoside 5-O-(6-coumaroyl-beta-D-glucoside) + CoA  (cytosol)
   Genes: BE27_RS04055

10. hydroxycinnamoyl-CoA:anthocyanidin 3,5-diglucoside 5-O-glucoside-6-O-hydroxycinnamoyltransferase (HCLCOAHCT)
   4-coumaroyl-CoA(4-) + Delphinidin 3,5-diglucoside <-> Delphinidin 3-O-beta-D-glucoside 5-O-(6-coumaroyl-beta-D-glucoside) + CoA  (cytosol)
   Genes: BE27_RS04055

11. hydroxycinnamoyl-CoA:anthocyanidin 3,5-diglucoside 5-O-glucoside-6-O-hydroxycinnamoyltransferase (HCMLCOAHCLT)
   Caffeoyl-CoA + Cyanin <-> Cyanidin 3-glucoside 5-caffeoylglucoside + CoA + H+  (cytosol)
   Genes: BE27_RS04055

12. hydroxycinnamoyl-CoA:anthocyanidin 3,5-diglucoside 5-O-glucoside-6-O-hydroxycinnamoyltransferase (HCMLCOAHCT)
   4-coumaroyl-CoA(4-) + Cyanin <-> Cyanidin 3-O-beta-D-glucoside 5-O-(6-coumaroyl-beta-D-glucoside) + CoA  (cytosol)
   Genes: BE27_RS04055

13. Kievitone-hydrate hydro-lyase (KVTNHHL)
   Kievitone hydrate <-> H2O + Kievitone  (cytosol)
   Genes: BE27_RS16795

14. 4-Methylumbelliferyl-acetate acylhydrolase (MBFRLAAH)
   4-Methylumbelliferyl acetate + H2O <-> Acetate + H+ + Hymecromone  (cytosol)
   Genes: WP_000801838.1 or BE27_RS21340

15. Malonyl-CoA:anthranilate N-malonyltransferase (MCOAMT)
   anthranilate + Malonyl-CoA <-> CoA + N-Malonylanthranilate  (cytosol)
   Genes: BE27_RS22905 or WP_001186650.1

16. (R)-mandelate:NAD+ 2-oxidoreductase (MNDLTOR)
   NAD+ + (R)-Mandelate <-> Benzoylformate + H+ + NADH  (cytosol)
   Genes: BE27_RS05675 or WP_001289162.1 or WP_000799956.1

17. quercetin:oxygen 2,3-oxidoreductase (decyclizing) (QRCTNOR)
   O2 + Quercetin <-> 2-Protocatechoylphloroglucinolcarboxylate + carbon monoxide  (cytosol)
   Genes: WP_000639811.1

18. (R)-(+)-Citronellal:NAD+ Oxidoreductase (RCTRNLOR)
   H2O + NAD+ + (R)-(+)-Citronellal <-> Citronellate + 2 H+ + NADH  (cytosol)
   Genes: WP_001289162.1 or BE27_RS05675 or WP_000799956.1

19. (S)-(-)-Citronellal:NAD+ Oxidoreductase (SCTRNLOR)
   H2O + NAD+ + (S)-3,7-Dimethyloct-6-enal <-> Citronellate + 2 H+ + NADH  (cytosol)
   Genes: BE27_RS05675 or WP_001289162.1 or WP_000799956.1

20. thiomorpholine-3-carboxylate:NADP+ 5,6-oxidoreductase (TMCOR)
   NADP+ + Thiomorpholine 3-carboxylate <-> 3,4-Dehydrothiomorpholine-3-carboxylate + H+ + NADPH  (cytosol)
   Genes: WP_001028096.1 or BE27_RS18295

21. thiomorpholine-3-carboxylate:NAD+ 5,6-oxidoreductase (TMRPNCOR)
   NAD+ + Thiomorpholine 3-carboxylate <-> 3,4-Dehydrothiomorpholine-3-carboxylate + H+ + NADH  (cytosol)
   Genes: BE27_RS18295 or WP_001028096.1

22. violaxanthin-neoxanthin isomerase (epoxide-opening) (VXNTHNNI)
   Violaxanthin <-> Neoxanthin  (cytosol)
   Genes: BE27_RS20140 or BE27_RS00445

23. violaxanthin-neoxanthin isomerase (epoxide-opening) (VXTHNNXI)
   9-cis-Neoxanthin <-> 9-cis-Violaxanthin  (cytosol)
   Genes: BE27_RS00445 or BE27_RS20140